One subsystem of Pp12_14_07_ (auz107/DS_Lab), a genome-scale metabolic model of Pseudomonas putida KT2440: 58 reactions and 12 genes.

1. acetyl-CoA carboxylase, reversible reaction
   Acetyl-CoA + ATP + Bicarbonate <=> ADP + H+ + Malonyl-CoA + Phosphate  (cytoplasm)
   Genes: PP_1607 and PP_0559 and PP_0558 and PP_1996

2. Malonyl-CoA-ACP transacylase, EC 2.3.1.-, 2.3.1.0, 2.3.1.39
   acyl carrier protein + Malonyl-CoA <=> CoA + Malonyl-[acyl-carrier protein]  (cytoplasm)
   Genes: PP_1913

3. 3-oxoacyl-[acyl-carrier-protein] synthase (n-C10:0), EC 2.3.1.86
   H+ + Malonyl-[acyl-carrier protein] + Octanoyl-ACP (n-C8:0ACP) => 3-Oxodecanoyl-[acyl-carrier protein] + acyl carrier protein + CO2  (cytoplasm)
   Genes: PP_1916 or PP_4175

4. 3-oxoacyl-[acyl-carrier-protein] reductase (n-C10:0), EC 1.1.1.100, 2.3.1.-, 2.3.1.85
   3-Oxodecanoyl-[acyl-carrier protein] + H+ + NADPH <=> (R)-3-Hydroxydecanoyl-[acyl-carrier protein] + NADP+  (cytoplasm)
   Genes: PP_1914

5. 3-hydroxyacyl-[acyl-carrier-protein] dehydratase (n-C10:0), EC 2.3.1.-, 2.3.1.85, 2.3.1.86
   (R)-3-Hydroxydecanoyl-[acyl-carrier protein] => H2O + trans-Dec-2-enoyl-[acyl-carrier protein]  (cytoplasm)
   Genes: PP_4174 or PP_1602

6. enoyl-[acyl-carrier-protein] reductase (NADPH) (n-C10:0), EC 2.3.1.86
   H+ + NADPH + trans-Dec-2-enoyl-[acyl-carrier protein] => Decanoyl-ACP (n-C10:0ACP) + NADP+  (cytoplasm)

7. 3-oxoacyl-[acyl-carrier-protein] synthase (n-C12:0), EC 2.3.1.86
   Decanoyl-ACP (n-C10:0ACP) + H+ + Malonyl-[acyl-carrier protein] => 3-Oxododecanoyl-[acyl-carrier protein] + acyl carrier protein + CO2  (cytoplasm)
   Genes: PP_1916 or PP_4175

8. 3-oxoacyl-[acyl-carrier-protein] reductase (n-C12:0), EC 1.1.1.100, 2.3.1.-, 2.3.1.85
   3-Oxododecanoyl-[acyl-carrier protein] + H+ + NADPH <=> (R)-3-Hydroxydodecanoyl-[acyl-carrier protein] + NADP+  (cytoplasm)
   Genes: PP_1914

9. 3-hydroxyacyl-[acyl-carrier-protein] dehydratase (n-C12:0), EC 2.3.1.-, 2.3.1.85, 2.3.1.86
   (R)-3-Hydroxydodecanoyl-[acyl-carrier protein] => H2O + trans-Dodec-2-enoyl-[acyl-carrier protein]  (cytoplasm)
   Genes: PP_4174 or PP_1602

10. enoyl-[acyl-carrier-protein] reductase (NADPH) (n-C12:0), EC 2.3.1.86
   H+ + NADPH + trans-Dodec-2-enoyl-[acyl-carrier protein] => Dodecanoyl-ACP (n-C12:0ACP) + NADP+  (cytoplasm)

11. 3-oxoacyl-[acyl-carrier-protein] synthase (n-C14:0), EC 2.3.1.86
   Dodecanoyl-ACP (n-C12:0ACP) + H+ + Malonyl-[acyl-carrier protein] => 3-Oxotetradecanoyl-[acyl-carrier protein] + acyl carrier protein + CO2  (cytoplasm)
   Genes: PP_1916 or PP_4175

12. 3-oxoacyl-[acyl-carrier-protein] reductase (n-C14:0), EC 1.1.1.100, 2.3.1.-, 2.3.1.85
   3-Oxotetradecanoyl-[acyl-carrier protein] + H+ + NADPH <=> (R)-3-Hydroxytetradecanoyl-[acyl-carrier protein] + NADP+  (cytoplasm)
   Genes: PP_1914

13. 3-hydroxyacyl-[acyl-carrier-protein] dehydratase (n-C14:0), EC 2.3.1.-, 2.3.1.85, 2.3.1.86
   (R)-3-Hydroxytetradecanoyl-[acyl-carrier protein] => H2O + trans-Tetradec-2-enoyl-[acyl-carrier protein]  (cytoplasm)
   Genes: PP_4174 or PP_1602

14. enoyl-[acyl-carrier-protein] reductase (NADPH) (n-C14:0), EC 2.3.1.86
   H+ + NADPH + trans-Tetradec-2-enoyl-[acyl-carrier protein] => Myristoyl-ACP (n-C14:0ACP) + NADP+  (cytoplasm)

15. 3-oxoacyl-[acyl-carrier-protein] synthase (n-C16:0), EC 2.3.1.86
   H+ + Malonyl-[acyl-carrier protein] + Myristoyl-ACP (n-C14:0ACP) => 3-Oxohexadecanoyl-[acyl-carrier protein] + acyl carrier protein + CO2  (cytoplasm)
   Genes: PP_1916 or PP_4175

16. 3-oxoacyl-[acyl-carrier-protein] reductase (n-C16:0), EC 1.1.1.100, 2.3.1.-, 2.3.1.85
   3-Oxohexadecanoyl-[acyl-carrier protein] + H+ + NADPH <=> R-3-hydroxypalmitoyl-[acyl-carrier protein] + NADP+  (cytoplasm)
   Genes: PP_1914

17. 3-hydroxyacyl-[acyl-carrier-protein] dehydratase (n-C16:0), EC 2.3.1.-, 2.3.1.85, 2.3.1.86
   R-3-hydroxypalmitoyl-[acyl-carrier protein] => H2O + trans-Hexadec-2-enoyl-[acyl-carrier protein]  (cytoplasm)
   Genes: PP_4174 or PP_1602

18. enoyl-[acyl-carrier-protein] reductase (NADPH) (n-C16:0), EC 1.3.1.10
   H+ + NADPH + trans-Hexadec-2-enoyl-[acyl-carrier protein] => NADP+ + Palmitoyl-ACP (n-C16:0ACP)  (cytoplasm)

19. 3-oxoacyl-[acyl-carrier-protein] synthase (n-C18:0), EC 2.3.1.41
   H+ + Malonyl-[acyl-carrier protein] + Palmitoyl-ACP (n-C16:0ACP) => 3-Oxooctadecanoyl-[acyl-carrier protein] + acyl carrier protein + CO2  (cytoplasm)
   Genes: PP_4175

20. 3-oxoacyl-[acyl-carrier-protein] reductase (n-C18:0), EC 1.1.1.100
   3-Oxooctadecanoyl-[acyl-carrier protein] + H+ + NADPH <=> (R)-3-Hydroxyoctadecanoyl-[acyl-carrier protein] + NADP+  (cytoplasm)
   Genes: PP_1914

21. 3-hydroxyacyl-[acyl-carrier-protein] dehydratase (n-C18:0), EC 2.3.1.-, 4.2.1.-, 4.2.1.61
   (R)-3-Hydroxyoctadecanoyl-[acyl-carrier protein] => H2O + trans-octadec-2-enoyl-[acyl-carrier protein]  (cytoplasm)
   Genes: PP_4174 or PP_1602

22. enoyl-[acyl-carrier-protein] reductase (NADPH) (n-C18:0), EC 1.3.1.10
   H+ + NADPH + trans-octadec-2-enoyl-[acyl-carrier protein] => NADP+ + Octadecanoyl-ACP (n-C18:0ACP)  (cytoplasm)

23. Acetyl-CoA ACP transacylase, EC 2.3.1.-, 2.3.1.179, 2.3.1.180
   acyl carrier protein + Acetyl-CoA <=> Acetyl-ACP + CoA  (cytoplasm)
   Genes: PP_4175

24. beta-ketoacyl-ACP synthase, EC 2.3.1.-, 2.3.1.179, 2.3.1.180
   Acetyl-ACP + H+ + Malonyl-[acyl-carrier protein] => acyl carrier protein + Acetoacetyl-ACP + CO2  (cytoplasm)
   Genes: PP_4175

25. 3-oxoacyl-[acyl-carrier-protein] reductase (n-C4:0), EC 1.1.1.100
   Acetoacetyl-ACP + H+ + NADPH <=> (3R)-3-Hydroxyacyl-[acyl-carrier protein] + NADP+  (cytoplasm)
   Genes: PP_1914

26. 3-hydroxyacyl-[acyl-carrier-protein] dehydratase (n-C4:0), EC 4.2.1.58
   (3R)-3-Hydroxyacyl-[acyl-carrier protein] => But-2-enoyl-[acyl-carrier protein] + H2O  (cytoplasm)
   Genes: PP_4174 or PP_1602

27. enoyl-[acyl-carrier-protein] reductase (NADPH) (n-C4:0), EC 2.3.1.86
   But-2-enoyl-[acyl-carrier protein] + H+ + NADPH => Butyryl-ACP (n-C4:0ACP) + NADP+  (cytoplasm)

28. 3-oxoacyl-[acyl-carrier-protein] synthase (n-C6:0), EC 2.3.1.86
   Butyryl-ACP (n-C4:0ACP) + H+ + Malonyl-[acyl-carrier protein] => 3-Oxohexanoyl-[acyl-carrier protein] + acyl carrier protein + CO2  (cytoplasm)
   Genes: PP_1916 or PP_4175

29. 3-oxoacyl-[acyl-carrier-protein] reductase (n-C6:0), EC 1.1.1.100, 2.3.1.-, 2.3.1.85
   3-Oxohexanoyl-[acyl-carrier protein] + H+ + NADPH <=> (R)-3-Hydroxyhexanoyl-[acyl-carrier protein] + NADP+  (cytoplasm)
   Genes: PP_1914

30. 3-hydroxyacyl-[acyl-carrier-protein] dehydratase (n-C6:0), EC 2.3.1.-, 2.3.1.85, 2.3.1.86
   (R)-3-Hydroxyhexanoyl-[acyl-carrier protein] => H2O + trans-Hex-2-enoyl-[acyl-carrier protein]  (cytoplasm)
   Genes: PP_4174 or PP_1602

31. enoyl-[acyl-carrier-protein] reductase (NADPH) (n-C6:0), EC 2.3.1.86
   H+ + NADPH + trans-Hex-2-enoyl-[acyl-carrier protein] => Hexanoyl-ACP (n-C6:0ACP) + NADP+  (cytoplasm)

32. 3-oxoacyl-[acyl-carrier-protein] synthase (n-C8:0), EC 2.3.1.86
   H+ + Hexanoyl-ACP (n-C6:0ACP) + Malonyl-[acyl-carrier protein] => 3-Oxooctanoyl-[acyl-carrier protein] + acyl carrier protein + CO2  (cytoplasm)
   Genes: PP_1916 or PP_4175

33. 3-oxoacyl-[acyl-carrier-protein] reductase (n-C8:0), EC 1.1.1.100, 2.3.1.-, 2.3.1.85
   3-Oxooctanoyl-[acyl-carrier protein] + H+ + NADPH <=> (R)-3-Hydroxyoctanoyl-[acyl-carrier protein] + NADP+  (cytoplasm)
   Genes: PP_1914

34. 3-hydroxyacyl-[acyl-carrier-protein] dehydratase (n-C8:0), EC 2.3.1.-, 2.3.1.85, 2.3.1.86
   (R)-3-Hydroxyoctanoyl-[acyl-carrier protein] => H2O + trans-Oct-2-enoyl-[acyl-carrier protein]  (cytoplasm)
   Genes: PP_4174 or PP_1602

35. enoyl-[acyl-carrier-protein] reductase (NADPH) (n-C8:0), EC 2.3.1.86
   H+ + NADPH + trans-Oct-2-enoyl-[acyl-carrier protein] => NADP+ + Octanoyl-ACP (n-C8:0ACP)  (cytoplasm)

36. trans-2-decenoyl-ACP isomerase
   trans-Dec-2-enoyl-[acyl-carrier protein] <=> cis-dec-3-enoyl-[acyl-carrier protein] (n-C10:1)  (cytoplasm)
   Genes: PP_4174

37. 3-oxoacyl-[acyl-carrier-protein] synthase (n-C12:1), EC 2.3.1.41
   cis-dec-3-enoyl-[acyl-carrier protein] (n-C10:1) + H+ + Malonyl-[acyl-carrier protein] => 3-oxo-cis-dodec-5-enoyl-[acyl-carrier protein] + acyl carrier protein + CO2  (cytoplasm)
   Genes: PP_4175

38. 3-oxoacyl-[acyl-carrier-protein] reductase (n-C12:1), EC 1.1.1.100
   3-oxo-cis-dodec-5-enoyl-[acyl-carrier protein] + H+ + NADPH => (R)-3-hydroxy-cis-dodec-5-enoyl-[acyl-carrier protein] + NADP+  (cytoplasm)
   Genes: PP_1914

39. 3-hydroxyacyl-[acyl-carrier-protein] dehydratase (n-C12:1), EC 4.2.1.61
   (R)-3-hydroxy-cis-dodec-5-enoyl-[acyl-carrier protein] => H2O + trans-3-cis-5-dodecenoyl-[acyl-carrier protein]  (cytoplasm)
   Genes: PP_4174 or PP_1602

40. enoyl-[acyl-carrier-protein] reductase (NADPH) (n-C12:1), EC 1.3.1.10
   H+ + NADPH + trans-3-cis-5-dodecenoyl-[acyl-carrier protein] => cis-dodec-5-enoyl-[acyl-carrier protein] (n-C12:1) + NADP+  (cytoplasm)

41. 3-oxoacyl-[acyl-carrier-protein] synthase (n-C14:1), EC 2.3.1.41
   cis-dodec-5-enoyl-[acyl-carrier protein] (n-C12:1) + H+ + Malonyl-[acyl-carrier protein] => 3-oxo-cis-myristol-7-eoyl-[acyl-carrier protein] + acyl carrier protein + CO2  (cytoplasm)
   Genes: PP_4175

42. 3-oxoacyl-[acyl-carrier-protein] reductase (n-C14:1), EC 1.1.1.100
   3-oxo-cis-myristol-7-eoyl-[acyl-carrier protein] + H+ + NADPH => (R)-3-hydroxy-cis-myristol-7-eoyl-[acyl-carrier protein] + NADP+  (cytoplasm)
   Genes: PP_1914

43. 3-hydroxyacyl-[acyl-carrier-protein] dehydratase (n-C14:1), EC 4.2.1.61
   (R)-3-hydroxy-cis-myristol-7-eoyl-[acyl-carrier protein] => H2O + trans-3-cis-7-myristoleoyl-[acyl-carrier protein]  (cytoplasm)
   Genes: PP_4174 or PP_1602

44. enoyl-[acyl-carrier-protein] reductase (NADPH) (n-C14:1), EC 1.3.1.10
   H+ + NADPH + trans-3-cis-7-myristoleoyl-[acyl-carrier protein] => NADP+ + cis-tetradec-7-enoyl-[acyl-carrier protein] (n-C14:1)  (cytoplasm)

45. 3-oxoacyl-[acyl-carrier-protein] synthase (n-C16:1), EC 2.3.1.41
   H+ + Malonyl-[acyl-carrier protein] + cis-tetradec-7-enoyl-[acyl-carrier protein] (n-C14:1) => 3-oxo-cis-palm-9-eoyl-[acyl-carrier protein] + acyl carrier protein + CO2  (cytoplasm)
   Genes: PP_4175

46. 3-oxoacyl-[acyl-carrier-protein] reductase (n-C16:1), EC 1.1.1.100
   3-oxo-cis-palm-9-eoyl-[acyl-carrier protein] + H+ + NADPH => (R)-3-hydroxy-cis-palm-9-eoyl-[acyl-carrier protein] + NADP+  (cytoplasm)
   Genes: PP_1914

47. 3-hydroxyacyl-[acyl-carrier-protein] dehydratase (n-C16:1), EC 4.2.1.61
   (R)-3-hydroxy-cis-palm-9-eoyl-[acyl-carrier protein] => H2O + trans-3-cis-9-palmitoleoyl-[acyl-carrier protein]  (cytoplasm)
   Genes: PP_4174 or PP_1602

48. enoyl-[acyl-carrier-protein] reductase (NADPH) (n-C16:1), EC 1.3.1.10
   H+ + NADPH + trans-3-cis-9-palmitoleoyl-[acyl-carrier protein] => cis-hexadec-9-enoyl-[acyl-carrier protein] (n-C16:1) + NADP+  (cytoplasm)

49. 3-oxoacyl-[acyl-carrier-protein] synthase (n-C18:1), EC 2.3.1.179
   H+ + cis-hexadec-9-enoyl-[acyl-carrier protein] (n-C16:1) + Malonyl-[acyl-carrier protein] => 3-oxo-cis-vacc-11-enoyl-[acyl-carrier protein] + acyl carrier protein + CO2  (cytoplasm)
   Genes: PP_4175

50. 3-oxoacyl-[acyl-carrier-protein] reductase (n-C18:1), EC 1.1.1.100
   3-oxo-cis-vacc-11-enoyl-[acyl-carrier protein] + H+ + NADPH => (R)-3-hydroxy-cis-vacc-11-enoyl-[acyl-carrier protein] + NADP+  (cytoplasm)
   Genes: PP_1914

51. 3-hydroxyacyl-[acyl-carrier-protein] dehydratase (n-C18:1), EC 4.2.1.61
   (R)-3-hydroxy-cis-vacc-11-enoyl-[acyl-carrier protein] => H2O + trans-3-cis-11-vacceoyl-[acyl-carrier protein]  (cytoplasm)
   Genes: PP_4174 or PP_1602

52. enoyl-[acyl-carrier-protein] reductase (NADPH) (n-C18:1), EC 1.3.1.10
   H+ + NADPH + trans-3-cis-11-vacceoyl-[acyl-carrier protein] => NADP+ + cis-octadec-11-enoyl-[acyl-carrier protein] (n-C18:1)  (cytoplasm)

53. beta-ketoacyl-ACP synthase (2), EC 2.3.1.180
   Acetyl-CoA + H+ + Malonyl-[acyl-carrier protein] => Acetoacetyl-ACP + CO2 + CoA  (cytoplasm)
   Genes: PP_4379

54. Malonyl-ACP decarboxylase, EC 2.3.1, 4.1.1.87
   H+ + Malonyl-[acyl-carrier protein] => Acetyl-ACP + CO2  (cytoplasm)
   Genes: PP_4175

55. cyclopropane fatty acid synthase (Phosphatidylethanolamine, n-C16:0), EC 2.1.1.79
   2 S-Adenosyl-L-methionine + phosphatidylethanolamine (dihexadec-9enoyl, n-C16:1) => 2 S-Adenosyl-L-homocysteine + cyclopropane phosphatidylethanolamine (dihexadec-9,10-cyclo-anoyl, n-C16:0 cyclo) + 2 H+  (cytoplasm)
   Genes: PP_2734

56. cyclopropane fatty acid synthase (Phosphatidylglycerol, n-C16:0), EC 2.1.1.79
   2 S-Adenosyl-L-methionine + Phosphatidylglycerol (dihexadec-9-enoyl, n-C16:1) => 2 S-Adenosyl-L-homocysteine + cyclopropane phosphatidylglycerol (dihexadec-9,10-cyclo-anoyl, n-C16:0 cyclo) + 2 H+  (cytoplasm)
   Genes: PP_2734

57. cyclopropane fatty acid synthase (Phosphatidylethanolamine, n-C18:0), EC 2.1.1.79
   2 S-Adenosyl-L-methionine + phosphatidylethanolamine (dioctadec-11-enoyl, n-C18:1) => 2 S-Adenosyl-L-homocysteine + cyclopropane phosphatidylethanolamine (dioctadec-11,12-cyclo-anoyl, n-C18:0 cyclo) + 2 H+  (cytoplasm)
   Genes: PP_2734

58. cyclopropane fatty acid synthase (Phosphatidylglycerol, n-C18:0), EC 2.1.1.79
   2 S-Adenosyl-L-methionine + Phosphatidylglycerol (dioctadec-11-enoyl, n-C18:1) => 2 S-Adenosyl-L-homocysteine + cyclopropane phosphatidylglycerol (dioctadec-11,12-cyclo-anoyl, n-C18:0 cyclo) + 2 H+  (cytoplasm)
   Genes: PP_2734

Genes: PP_4174, PP_1602, PP_1914, PP_1916, PP_4175, PP_1607, PP_0559, PP_0558, PP_1996, PP_2734, PP_4379, PP_1913

Subsystem: Fatty Acid Biosynthesis